# Cardiolipin Biosynthesis CL(12:0/15:0/i-17:0/23:0) (SMP0264943)

Organism: Mus musculus
Category: Metabolite Pathway / Metabolic

## Summary
Cardiolipin (CL) is an important component of the inner mitochondrial membrane where it constitutes about 20% of the total lipid composition. It is essential for the optimal function of numerous enzymes that are involved in mitochondrial energy metabolism (Wikipedia). Cardiolipin biosynthesis occurs mainly in the mitochondria, but there also exists an alternative synthesis route for CDP-diacylglycerol that takes place in the endoplasmic reticulum. This second route may supplement this pathway. All membrane-localized enzymes are coloured dark green in the image. First, dihydroxyacetone phosphate (or glycerone phosphate) from glycolysis is used by the cytosolic enzyme glycerol-3-phosphate dehydrogenase [NAD(+)] to synthesize sn-glycerol 3-phosphate. Second, the mitochondrial outer membrane enzyme glycerol-3-phosphate acyltransferase esterifies an acyl-group to the sn-1 position of sn-glycerol 3-phosphate to form 1-acyl-sn-glycerol 3-phosphate (lysophosphatidic acid or LPA). Third, the enzyme 1-acyl-sn-glycerol-3-phosphate acyltransferase converts LPA into phosphatidic acid (PA or 1,2-diacyl-sn-glycerol 3-phosphate) by esterifying an acyl-group to the sn-2 position of the glycerol backbone. PA is then transferred to the inner mitochondrial membrane to continue cardiolipin synthesis. Fourth, magnesium-dependent phosphatidate cytidylyltransferase catalyzes the conversion of PA into CDP-diacylglycerol. Fifth, CDP-diacylglycerol--glycerol-3-phosphate 3-phosphatidyltransferase synthesizes phosphatidylglycerophosphate (PGP). Sixth, phosphatidylglycerophosphatase and protein-tyrosine phosphatase dephosphorylates PGP to form phosphatidylglycerol (PG). Last, cardiolipin synthase catalyzes the synthesis of cardiolipin by transferring a phosphatidyl group from a second CDP-diacylglycerol to PG. It requires a divalent metal cation cofactor.

## References
PMID 3027100, PMID 3755721, PMID 3015943, PMID 1721057, PMID 16682971, PMID 16141072